Streptomycin biosynthesis in Rickettsia prowazekii str. Madrid E
Subsystem of Rickettsia_prowazekii_str._Madrid_E_SEED_model (yw595/SEED), a genome-scale metabolic model of Rickettsia prowazekii str. Madrid E. It holds 4 reactions and 2 genes.
The model file names no subsystems; reactions are grouped by the subsystem or pathway that their identifiers have in BiGG, VMH, KEGG or MetaCyc, so a group may be only a fragment of its pathway.

reaction | equation | compartment | EC | gene rule | PMID
rxn02003: dTDP-6-deoxy-L-mannose:NADP+ 4-oxidoreductase | NADP + dTDP-rhamnose <-> NADPH + H+ + dTDP-4-oxo-L-rhamnose | cytosol | 1.1.1.133 | INITIALGAPFILLING | -
rxn02000: dTDP-4-dehydro-6-deoxy-D-glucose 3,5-epimerase | dTDP-4-oxo-6-deoxy-D-glucose <-> dTDP-4-oxo-L-rhamnose | cytosol | 5.1.3.13 | INITIALGAPFILLING | -
rxn01675: dTTP:alpha-D-glucose-1-phosphate thymidylyltransferase | Glucose-1-phosphate + TTP <-> PPi + dTDPglucose | cytosol | 2.7.7.33 | GAPFILLING | -
rxn01997: dTDPglucose 4,6-hydro-lyase | dTDPglucose -> H2O + dTDP-4-oxo-6-deoxy-D-glucose | cytosol | 4.2.1.46 | INITIALGAPFILLING | -

Genes: INITIALGAPFILLING, GAPFILLING